AGORA2 Bacillus atrophaeus Detrick 2: Selenoamino acid metabolism
Organism: Bacillus atrophaeus Detrick 2
3 reactions and 13 genes.

1. Cystathionine Gamma-Lyase, EC 4.4.1.1
   Water + selenomethionine ⇌ 2-Oxobutanoate + Methaneselenol + Ammonium  (cytosol)
   Genes: 720557.3.841.peg

2. Se-Adenosylselenohomocysteine Hydrolase, EC 3.3.1.1
   Water + Se-Adenosylselenohomocysteine → Adenosine + Selenohomocysteine  (cytosol)
   Genes: WP_003325058.1 or AAHT65_RS06580 [WP_003328096.1] or WP_003326602.1 or WP_003327145.1 or WP_003327129.1

3. selenocysteine synthase, EC 2.9.1.1
   Selenophosphate + L-Seryl-tRNA(Sec) → proton + hydrogenphosphate + L-Selenocysteinyl-tRNA(Sec)  (cytosol)
   Genes: BATRDET2_RS00810 or WP_003325767.1 or WP_003325051.1 or WP_003327933.1 or BATRDET2_RS10425 or WP_003326908.1 or BATRDET2_RS13195